One subsystem of iJN746 (federatedcloud/DouglasMetabolicModels), a genome-scale metabolic model of Pseudomonas putida KT2440: 17 reactions and 22 genes.

1. acetate kinase, EC 2.7.2.1
   Acetate + ATP => Acetyl phosphate + ADP  (cytosol)

2. phosphotransacetylase, EC 2.3.1.8
   Acetyl CoA + Phosphate <=> Acetyl phosphate + CoA  (cytosol)
   Genes: PP_0774

3. fumarase, EC 4.2.1.2
   Fumarate + H2O <=> L Malate  (cytosol)
   Genes: PP_0897 or PP_0944 or PP_1755

4. malate dehydrogenase, EC 1.1.1.37
   L Malate + NAD+ <=> H + Nicotinamide adenine dinucleotide reduced + Oxaloacetate  (cytosol)
   Genes: PP_0654

5. citrate synthase, EC 2.3.3.1, 2.3.3.16, 2.3.3.3
   Acetyl CoA + H2O + Oxaloacetate => Citrate + CoA + H  (cytosol)
   Genes: PP_4194

6. aconitase, EC 4.2.1.3
   Citrate <=> Isocitrate  (cytosol)
   Genes: PP_2112 or PP_2339

7. aconitase half reaction B Isocitrate hydro lyase, EC 4.2.1.3
   cis Aconitate + H2O <=> Isocitrate  (cytosol)
   Genes: PP_2112 or PP_2339

8. isocitrate dehydrogenase NADP, EC 1.1.1.42
   Isocitrate + NADP+ <=> 2 Oxoglutarate + CO2 + Nicotinamide adenine dinucleotide phosphate reduced  (cytosol)
   Genes: PP_4011 or PP_4012

9. oxoglutarate dehydrogenase lipoamide, EC 1.2.4.2
   2 Oxoglutarate + H + Lipoamide <=> CO2 + S Succinyldihydrolipoamide  (cytosol)
   Genes: PP_4189

10. oxoglutarate dehydrogenase dihydrolipoamide S succinyltransferase reversible, EC 2.3.1.61
   CoA + S Succinyldihydrolipoamide <=> Dihydrolipoamide + Succinyl CoA  (cytosol)
   Genes: PP_4188

11. Pyruvate dehydrogenase dihydrolipoamide dehydrogenase reversible, EC 1.8.1.4
   Dihydrolipoamide + NAD+ <=> H + Lipoamide + Nicotinamide adenine dinucleotide reduced  (cytosol)
   Genes: PP_4187 or PP_5366

12. succinyl CoA synthetase ADP forming, EC 6.2.1.5
   ATP + CoA + Succinate <=> ADP + Phosphate + Succinyl CoA  (cytosol)
   Genes: PP_4186 and PP_4185

13. Isocitrate lyase, EC 4.1.3.1
   Isocitrate => Glyoxylate + Succinate  (cytosol)
   Genes: PP_4116

14. malate synthase, EC 4.1.3.2
   Acetyl CoA + Glyoxylate + H2O => CoA + H + L Malate  (cytosol)
   Genes: PP_0356

15. Malate dehydrogenase ubiquinone 8 as acceptor, EC 1.1.99.16
   L Malate + Ubiquinone 8 => Oxaloacetate + Ubiquinol 8  (cytosol)
   Genes: PP_0751 or PP_1251 or PP_2925

16. aconitase half reaction A Citrate hydro lyase, EC 4.2.1.3
   Citrate <=> cis Aconitate + H2O  (cytosol)
   Genes: PP_2112 or PP_2339

17. pyruvate carboxylase, EC 6.4.1.1
   ATP + Bicarbonate + Pyruvate => ADP + H + Oxaloacetate + Phosphate  (cytosol)
   Genes: PP_5347

Genes: PP_2112, PP_2339, PP_4189, PP_4188, PP_4194, PP_0897, PP_0944, PP_1755, PP_4011, PP_4012, PP_4116, PP_0356, PP_0654, PP_0751, PP_1251, PP_2925, PP_5347, PP_4187, PP_5366, PP_0774, PP_4186, PP_4185

Subsystem: TCA Cycle